# Cardiolipin Biosynthesis CL(10:0/16:0/22:0/22:1(9Z)) (PW005309)

Organism: Saccharomyces cerevisiae S288C
Source: YMDB

## Reactions of these enzymes among the pathway's metabolites
1. PA(10:0/16:0) + Hydrogen Ion + Cytidine triphosphate => Pyrophosphate + CDP-DG(10:0/16:0); enzyme: Phosphatidate cytidylyltransferase (CDS1), Phosphatidate cytidylyltransferase, mitochondrial (TAM41)
2. CDP-DG(10:0/16:0) + Glycerol 3-phosphate => PGP(16:0/16:0) + Hydrogen Ion + Cytidine monophosphate; enzyme: CDP-diacylglycerol--glycerol-3-phosphate 3-phosphatidyltransferase (PGS1)
3. PGP(16:0/16:0) + water => phosphate + PG(16:0/16:0); enzyme: Phosphatidylglycerophosphatase GEP4, mitochondrial (GEP4)
4. PG(16:0/16:0) + CDP-DG(22:0/22:1(9Z)) => Cytidine monophosphate + Hydrogen Ion + CL(10:0/16:0/22:0/22:1(9Z)); enzyme: Cardiolipin synthase (CRD1)
5. CL(10:0/16:0/22:0/22:1(9Z)) => 1-MLCL(0:0/10:0/16:0/22:0); enzyme: Cld1p (N1P9W4)
6. 2-MLCL(10:0/16:0/22:0/0:0) => CL(10:0/16:0/22:0/22:1(9Z)); enzyme: Taz1p (N1NWI7)

## Proteins
Probable 1-acyl-sn-glycerol-3-phosphate acyltransferase (SLC1, YDL052C, P33333); Glycerol-3-phosphate O-acyltransferase 1 (GPT1, YBL011W, P32784); Glycerol-3-phosphate O-acyltransferase 2 (GPT2, YKR067W, P36148); Lysophospholipid acyltransferase (ALE1, YOR175C, Q08548); CDP-diacylglycerol--glycerol-3-phosphate 3-phosphatidyltransferase (PGS1, YCL004W, P25578); Phosphatidate cytidylyltransferase (CDS1, YBR029C, P38221); Cardiolipin synthase (CRD1, YDL142C, Q07560); Lipase 5 (TGL5, YOR081C, Q12043); Lipase 4 (TGL4, YKR089C, P36165); Phosphatidylglycerophosphatase GEP4, mitochondrial (GEP4, YHR100C, P38812); Taz1p (N1NWI7); Cld1p (N1P9W4); Mitochondrial distribution and morphology protein 35 (MDM35, YKL053C-A, O60200); Mitochondrial distribution and morphology protein 10 (MDM10, YAL010C, P18409); Maintenance of mitochondrial morphology protein 1 (MMM1, YLL006W, P41800); Mitochondrial distribution and morphology protein 34 (MDM34, YGL219C, P53083); Phosphatidate cytidylyltransferase, mitochondrial (TAM41, YGR046W, P53230); Protein UPS1, mitochondrial (UPS1, YLR193C, Q05776); Lysophosphatidic acid:oleoyl-CoA acyltransferase 1 (LOA1, YPR139C, Q06508); Mitochondrial distribution and morphology protein 12 (MDM12, YOL009C, Q92328)

## Metabolites
Coenzyme A; Glycerol 3-phosphate; Pyrophosphate; LPA(16:0/0:0); Cytidine triphosphate; Palmityl-CoA; Dihydroxyacetone phosphate; Cytidine monophosphate; NADPH; NADP; hexadec-2-enoyl-CoA; palmitoyl-CoA; hydron; water; phosphate; PA(16:0/16:1(9Z)); CL(10:0/16:0/22:0/22:1(9Z)); 1-MLCL(0:0/10:0/16:0/22:0); 2-MLCL(10:0/16:0/22:0/0:0); CDP-DG(10:0/16:0); CDP-DG(22:0/22:1(9Z)); PA(10:0/16:0); PGP(16:0/16:0); PG(16:0/16:0); Glycerone phosphate